blankName (saracardoso/Metabolic_Models): Fatty acid desaturation (even-chain)
Organism: Homo sapiens
12 reactions and 6 genes.

reaction | equation | compartment | EC | gene rule | PMID
MAR02281 | H+ + myristoyl-CoA + NADPH + O2 => (9E)-tetradecenoyl-CoA + 2 H2O + NADP+ | cytosol | 1.14.19.1 | SCD or SCD5 | -
MAR02282 | H+ + myristoyl-CoA + NADPH + O2 => (7Z)-tetradecenoyl-CoA + 2 H2O + NADP+ | cytosol | 1.14.19.1 | SCD or SCD5 | -
MAR02284 | H+ + myristoyl-CoA + NADPH + O2 => 5-tetradecenoyl-CoA + 2 H2O + NADP+ | cytosol | 1.14.19.1 | SCD or SCD5 | -
MAR02286 | H+ + NADPH + O2 + palmitoyl-CoA => 2 H2O + NADP+ + palmitoleoyl-CoA | cytosol | 1.14.19.1 | SCD or SCD5 | -
MAR02287 | H+ + NADPH + O2 + palmitoyl-CoA => 7-hexadecenoyl-CoA + 2 H2O + NADP+ | cytosol | 1.14.19.1 | SCD or SCD5 | -
MAR02292 | H+ + NADPH + O2 + stearoyl-CoA => (13Z)-octadecenoyl-CoA + 2 H2O + NADP+ | cytosol | 1.14.19.1 | SCD or SCD5 | -
MAR02293 | H+ + NADPH + O2 + stearoyl-CoA => cis-vaccenoyl-CoA + 2 H2O + NADP+ | cytosol | 1.14.19.1 | SCD or SCD5 | -
MAR02294 | H+ + NADPH + O2 + stearoyl-CoA => 2 H2O + NADP+ + oleoyl-CoA | cytosol | 1.14.19.1 | SCD or SCD5 or FADS6 | - Closed in the default model.
MAR02359 | H+ + NADPH + O2 + oleoyl-CoA => (6Z,9Z)-octadecadienoyl-CoA + 2 H2O + NADP+ | cytosol | 1.14.19.- | FADS2 or FADS1 or FADS3 | - Closed in the default model.
MAR02295 | H+ + NADPH + O2 + stearoyl-CoA => (9E)-octadecenoyl-CoA + 2 H2O + NADP+ | cytosol | 1.14.19.1 | SCD or SCD5 | -
MAR02296 | H+ + NADPH + O2 + stearoyl-CoA => (7Z)-octadecenoyl-CoA + 2 H2O + NADP+ | cytosol | 1.14.19.1 | SCD or SCD5 | -
MAR02365 | (8Z,11Z)-eicosadienoyl-CoA + H+ + NADPH + O2 => (5Z,8Z,11Z)-eicosatrienoyl-CoA + 2 H2O + NADP+ | cytosol | 1.14.19.- | FADS2 or FADS1 or FADS3 | -

Genes: SCD, SCD5, FADS6, FADS2, FADS1, FADS3